A KEGG organism pathway
Organism: Listeria monocytogenes EGD (serotype 1/2a) (Prokaryotes > Bacteria > Bacilli > Listeria)
Derived from the reference map by orthology, which does not show that the pathway is active here.

Reactions
- L-Glutamate => L-Glutamyl 5-phosphate. ATP + L-Glutamate <=> ADP + L-Glutamyl 5-phosphate (R00239, EC 2.7.2.11). Catalysed by glutamate 5-kinase: proB (LMON_1321).
- L-Glutamyl 5-phosphate => L-Glutamate 5-semialdehyde. L-Glutamate 5-semialdehyde + Orthophosphate + NADP+ <=> L-Glutamyl 5-phosphate + NADPH + H+ (R03313, EC 1.2.1.41). Catalysed by glutamate-5-semialdehyde dehydrogenase: proA (LMON_1320).

This pathway is Carbapenem biosynthesis - Listeria monocytogenes EGD (serotype 1/2a).
KEGG pathway lmod00332
Class: Metabolism > Biosynthesis of other secondary metabolites
